One subsystem of SGB_021 (petemeng/metagenomics-best-practices), a genome-scale metabolic model of an organism or community that the file does not name: 3 reactions and 2 genes.

reaction | equation | compartment | EC | gene rule | PMID
L-2-Aminoadipate-6-semialdehyde:NAD(P)+ 6-oxidoreductase | PPi + alpha-Aminoadipoyl-C6-AMP -> ATP + L-2-Aminoadipate | cytosol | 1.2.1.31 | SGB_021__k141_42656_9 or SGB_021__k141_55030_17 | -
L-2-Aminoadipate-6-semialdehyde:NAD+ 6-oxidoreductase | H2O + NAD + 2-Aminoadipate 6-semialdehyde <-> 2 H+ + NADH + L-2-Aminoadipate | cytosol | 1.2.1.31 | SGB_021__k141_42656_9 or SGB_021__k141_55030_17 | -
L-2-Aminoadipate-6-semialdehyde:NADP+ 6-oxidoreductase | H2O + NADP + 2-Aminoadipate 6-semialdehyde <-> 2 H+ + NADPH + L-2-Aminoadipate | cytosol | 1.2.1.31 | SGB_021__k141_42656_9 or SGB_021__k141_55030_17 | -

Subsystem: L-lysine degradation VI